One subsystem of NT5005 (franciscozorrilla/melanie_screen_GEMs), a genome-scale metabolic model of an organism or community that the file does not name: 6 reactions and 5 genes.
The model file names no subsystems; reactions are grouped by the subsystem or pathway that their identifiers have in BiGG, VMH, KEGG or MetaCyc, so a group may be only a fragment of its pathway.

reaction | equation | compartment | EC | gene rule | PMID
Carbamate kinase | ATP + CO2 + Ammonium ⇌ ADP + Carbamoyl phosphate + 2 H+ | cytosol | 2.7.2.2 | NZ_CP022413_2_795 | -
Nitric oxide reductase (rubredoxin) | 2 H+ + 2 Nitric oxide + 2 Rubredoxin reduced → H2O + Nitrous oxide + 2 Rubredoxin oxidized | cytosol | - | (NZ_CP022413_2_34 and NZ_CP022413_2_797) or (NZ_CP022413_2_439 and NZ_CP022413_2_797) | -
Nitrous oxide reductase (nadh) | H+ + Nitrous oxide + Nicotinamide adenine dinucleotide - reduced → H2O + Nicotinamide adenine dinucleotide + Nitrogen | cytosol | 1.7.99.6 | - | -
Nitrite Reductase (Ubiquinole-8, periplasm) | 3 Ubiquinol-8 [cytosol] + 2 H+ [periplasm] + Nitrite [periplasm] → 3 Ubiquinone-8 [cytosol] + 2 H2O [periplasm] + Ammonium [periplasm] | several | - | - | -
Nitrite reductase (NADH) | 4 H+ + 3 Nicotinamide adenine dinucleotide - reduced + Nitrite → H2O + 3 Nicotinamide adenine dinucleotide + Ammonium hydroxide | cytosol | - | NZ_CP022413_2_600 | -
Nitrite reductase (NADPH) | 4 H+ + 3 Nicotinamide adenine dinucleotide phosphate - reduced + Nitrite → H2O + 3 Nicotinamide adenine dinucleotide phosphate + Ammonium hydroxide | cytosol | 1.7.1.4 | NZ_CP022413_2_600 | -

Genes: NZ_CP022413_2_795, NZ_CP022413_2_34, NZ_CP022413_2_797, NZ_CP022413_2_439, NZ_CP022413_2_600

Subsystem: Nitrogen metabolism